Path2Models BMID000000141378: alpha-Linolenic acid metabolism
Organism: Finegoldia magna (strain ATCC 29328)
3 reactions and 1 gene.
The model assigns no subsystems; reactions are grouped by the KEGG pathway of their KEGG reaction, so a group may be only a fragment of its pathway. Arrows are two-way because the pipeline did not curate directions.

1. R07890, EC 1.1.1.211, 1.1.1.35
   H(+) + NADH(2-) + OPC8-3-ketoacyl-CoA ⇌ OPC8-3-hydroxyacyl-CoA + NAD(+)  (intracellular)
   Genes: MetaCyc_GJ6M_71_MONOMER
   KEGG R07890

2. R07894, EC 1.1.1.211, 1.1.1.35
   H(+) + NADH(2-) + OPC6-3-ketoacyl-CoA ⇌ OPC6-3-hydroxyacyl-CoA + NAD(+)  (intracellular)
   Genes: MetaCyc_GJ6M_71_MONOMER
   KEGG R07894

3. R07898, EC 1.1.1.211, 1.1.1.35
   H(+) + NADH(2-) + OPC4-3-ketoacyl-CoA ⇌ OPC4-3-hydroxyacyl-CoA + NAD(+)  (intracellular)
   Genes: MetaCyc_GJ6M_71_MONOMER
   KEGG R07898